One subsystem of AGORA2 Enterococcus faecium E1590, a genome-scale metabolic model of Enterococcus faecium E1590, version 2.01: 4 reactions and 5 genes.

1. Alanyl Aminopeptidase (Cys-Gly), EC 3.4.11.1, 3.4.11.2, 3.4.11.23, 3.4.13.-, 3.4.13.18
   L-cysteinylglycine + H2O → L-cysteine + Glycine  (cytosol)
   Genes: OIE_RS07235 or OIE_RS07480 or OIE_RS16880

2. Gamma-Glutamylcysteine Synthetase, EC 6.3.2.2
   ATP + L-cysteine + L-glutamate → ADP + gamma-L-Glutamyl-L-cysteine + H+ + phosphate  (cytosol)
   Genes: OIE_RS15070

3. Glutathione Synthetase, EC 6.3.2.3
   ATP + gamma-L-Glutamyl-L-cysteine + Glycine → ADP + Reduced glutathione + H+ + phosphate  (cytosol)
   Genes: OIE_RS15070

4. glutathione disulfide reductase, EC 1.8.1.7
   2 Reduced glutathione + NADP+ ⇌ Oxidized glutathione + H+ + NADPH  (cytosol)
   Genes: OIE_RS18150

Genes: OIE_RS07235, OIE_RS07480, OIE_RS16880, OIE_RS15070, OIE_RS18150

Subsystem: Glutathione metabolism